Organism: Escherichia coli
Category: Metabolic

Description:
Phospholipids are membrane components in E. coli. The major phospholipids of E. coli are phosphatidylethanolamine, phosphatidylglycerol and cardiolipin. All phospholipids contain sn-glycerol-3-phosphate esterified with fatty acids at the sn-1 and sn-2 positions. The reaction starts from a glycerone phosphate (dihydroxyacetone phosphate) produced in glycolysis. The glycerone phosphate is transformed to a sn-glycerol 3-phosphate (glycerol 3 phosphate) by NADPH driven glycerol-3-phosphate dehydrogenase. Sn-glycerol 3-phosphate is transformed to a 1-acyl-sn-glycerol 3-phosphate(1-oleyl-2-lyso-phosphatidate , 1-palmitoylglycerol 3-phosphate , 1-stearoyl-sn-glycerol 3-phosphate). This can be achieve by a sn-glycerol-3-phosphate 1-0-acyltransferase that interacts either with a long-chain acyl-CoA or with an acyl-[acp]. The 1-acyl-sn-glycerol 3-phosphate is transformed into a 1,2-diacyl-sn-glycerol 3-phosphate through a 1-acylglycerol-3-phosphate O-acyltransferase. This compound is then converted into a CPD-diacylglycerol through a CTP (phosphatidate cytididyltransferase. CPD-diacylglycerol can be transformed either to a L-1-phosphatidylserine or a L-1-phosphatidylglycerol-phosphate through a phosphatidylserine synthase or a phosphatidylglycerophosphate synthase respectively. The L-1-phosphatidylserine transforms into L-1-phosphatidylethanolamine through a phosphatidylserine decarboxylase, o the other hand L-1-phosphatidylglycerol-phosphate gets transformed into a L-1-phosphatidyl-glycerol through a phosphatidylglycerophosphatase. These 2 products combines produce a cardiolipin and a ethanolamine. The L-1 phosphatidyl-glycerol can also interact with cardiolipin synthase resulting in a glycerol and a cardiolipin.

References:
PMID 26443744

Pathway: Phospholipid Biosynthesis CL(10:0/20:0/20:1(13Z)/22:0) (PW757384)